A KEGG organism pathway
Organism: Burkholderia cenocepacia HI2424 (Prokaryotes > Bacteria > Betaproteobacteria > Burkholderia)
Projected from a reference pathway through KEGG orthologs, so not all of it need apply to this organism.

## Reactions
  UDP-glucose => UDP-glucuronate. UDP-glucose + H2O + 2 NAD+ <=> UDP-glucuronate + 2 NADH + 2 H+ (R00286, EC 1.1.1.22). Catalysed by UDPglucose 6-dehydrogenase: Bcen2424_3821, Bcen2424_1051.
  L-Gulonate <=> L-Gulono-1,4-lactone. L-Gulono-1,4-lactone + H2O <=> L-Gulonate (R02933, EC 3.1.1.17). Catalysed by gluconolactonase: Bcen2424_5396.
  L-Ribulose 5-phosphate <=> D-Xylulose 5-phosphate (R05850, EC 5.1.3.4). Catalysed by L-ribulose-5-phosphate 4-epimerase: Bcen2424_3525.
  L-Galactose => L-Galactono-1,4-lactone. L-Galactose + NAD+ <=> L-Galactono-1,4-lactone + NADH + H+ (R07675, EC 1.1.1.122). Catalysed by D-threo-aldose 1-dehydrogenase: Bcen2424_6706, Bcen2424_6070.
  D-Glucuronolactone <=> D-Glucarate. D-Glucuronolactone + NAD+ + 2 H2O <=> D-Glucarate + NADH + H+ (R02957, EC 1.2.1.3). Catalysed by aldehyde dehydrogenase (NAD+): Bcen2424_5904, Bcen2424_2418, Bcen2424_1758, Bcen2424_6094, Bcen2424_3431, Bcen2424_4655, Bcen2424_6671.
  D-Glucarate <=> 5-Dehydro-4-deoxy-D-glucarate. D-Glucarate <=> 5-Dehydro-4-deoxy-D-glucarate + H2O (R02752, EC 4.2.1.40). Catalysed by glucarate dehydratase: Bcen2424_0295, Bcen2424_1163.
  5-Dehydro-4-deoxy-D-glucarate <=> 2,5-Dioxopentanoate. 5-Dehydro-4-deoxy-D-glucarate <=> 2,5-Dioxopentanoate + H2O + CO2 (R02279, EC 4.2.1.41). Catalysed by 5-dehydro-4-deoxyglucarate dehydratase: Bcen2424_5317.
  2,5-Dioxopentanoate <=> 2-Oxoglutarate. 2,5-Dioxopentanoate + NADP+ + H2O <=> 2-Oxoglutarate + NADPH + H+ (R00264, EC 1.2.1.26, 1.2.1.3). Catalysed by aldehyde dehydrogenase (NAD+): Bcen2424_5904, Bcen2424_2418, Bcen2424_1758, Bcen2424_6094, Bcen2424_3431, Bcen2424_4655, Bcen2424_6671; 2,5-dioxopentanoate dehydrogenase: Bcen2424_4137, Bcen2424_5321.
  5-Dehydro-4-deoxy-D-glucarate <=> 2-Hydroxy-3-oxopropanoate + Pyruvate. 5-Dehydro-4-deoxy-D-glucarate <=> Pyruvate + 2-Hydroxy-3-oxopropanoate (R02754, EC 4.1.2.20). Catalysed by 2-dehydro-3-deoxyglucarate aldolase: Bcen2424_3116.
  2-Hydroxy-3-oxopropanoate + Pyruvate <=> 2-Dehydro-3-deoxy-D-glucarate (R03277, EC 4.1.2.20). Catalysed by 2-dehydro-3-deoxyglucarate aldolase: Bcen2424_3116.
  D-Glucarate <=> 2-Dehydro-3-deoxy-D-glucarate. D-Glucarate <=> 2-Dehydro-3-deoxy-D-glucarate + H2O (R08056, EC 4.2.1.40). Catalysed by glucarate dehydratase: Bcen2424_0295, Bcen2424_1163.
  L-Lyxonate => 2-Dehydro-3-deoxy-L-arabinonate. L-Lyxonate <=> 2-Dehydro-3-deoxy-L-arabinonate + H2O (R12761, EC 4.2.1.176). Catalysed by L-lyxonate dehydratase: Bcen2424_5805.
  2-Dehydro-3-deoxy-L-arabinonate <=> 2,5-Dioxopentanoate. 2-Dehydro-3-deoxy-L-arabinonate <=> 2,5-Dioxopentanoate + H2O (R02278, EC 4.2.1.43). Catalysed by 2-keto-3-deoxy-L-arabinonate dehydratase: Bcen2424_5643, Bcen2424_5804, Bcen2424_6637.
  D-Galacturonate => D-Galactaro-1,5-lactone. D-Galacturonate + NAD+ <=> D-Galactaro-1,5-lactone + NADH + H+ (R10841, EC 1.1.1.203). Catalysed by uronate dehydrogenase: Bcen2424_3453.
  D-Galactaro-1,5-lactone <=> D-Galactaro-1,4-lactone (R10846, EC 5.4.1.4). Catalysed by D-galactarolactone isomerase: Bcen2424_4532.
  L-Arabinose <=> L-Arabinono-1,4-lactone. L-Arabinose + NAD+ <=> L-Arabinono-1,4-lactone + NADH + H+ (R01757, EC 1.1.1.376). Catalysed by L-arabinose 1-dehydrogenase: Bcen2424_5642.
  L-Arabinono-1,4-lactone <=> L-Arabinonate. L-Arabinono-1,4-lactone + H2O <=> L-Arabinonate (R02526, EC 3.1.1.15). Catalysed by L-arabinonolactonase: Bcen2424_5638.
  L-Arabinonate <=> 2-Dehydro-3-deoxy-L-arabinonate. L-Arabinonate <=> 2-Dehydro-3-deoxy-L-arabinonate + H2O (R02522, EC 4.2.1.25). Catalysed by L-arabonate dehydrase: Bcen2424_5644.
  D-Galactarate <=> 5-Dehydro-4-deoxy-D-glucarate. D-Galactarate <=> 5-Dehydro-4-deoxy-D-glucarate + H2O (R05608, EC 4.2.1.42). Catalysed by galactarate dehydratase: Bcen2424_5316.
  L-Arabinose <=> L-Arabinono-1,4-lactone. L-Arabinose + NADP+ <=> L-Arabinono-1,4-lactone + NADPH + H+ (R10787, EC 1.1.1.376). Catalysed by L-arabinose 1-dehydrogenase: Bcen2424_5642.

The pathway described above: Ascorbate and aldarate metabolism - Burkholderia cenocepacia HI2424
KEGG pathway bch00053
Class: Metabolism > Carbohydrate metabolism
